Cofactor and Prosthetic Group Biosynthesis in Neorhizobium galegae bv. orientalis str. HAMBI 540
Subsystem of KBase model GCF_000731315.1, a genome-scale metabolic model of Neorhizobium galegae bv. orientalis str. HAMBI 540. It holds 4 reactions and 8 genes.
The model file names no subsystems; reactions are grouped by the subsystem or pathway that their identifiers have in BiGG, VMH, KEGG or MetaCyc, so a group may be only a fragment of its pathway.

reaction | equation | compartment | EC | gene rule | PMID
rxn05293_c0: 2C-methyl-D-erythritol 2,4 cyclodiphosphate dehydratase | NADH + H+ + 2-C-methyl-D-erythritol2-4-cyclodiphosphate -> H2O + NAD + 1-Hydroxy-2-methyl-2-butenyl 4-diphosphate | cytosol | - | ispG [RG540_RS18865] | -
rxn10094_c0: S-adenosylmethione:2-demethylmenaquinone methyltransferase | S-Adenosyl-L-methionine + 2-Demethylmenaquinone 8 -> S-Adenosyl-homocysteine + H+ + Menaquinone 8 | cytosol | - | RG540_RS02845 and RG540_RS06680 | -
rxn04046_c0: Cobalt-precorrin-2 C(20)-methyltransferase | S-Adenosyl-L-methionine + 2 H+ + Cobalt-precorrin 2 <-> S-Adenosyl-homocysteine + Cobalt-precorrin 3 | cytosol | 2.1.1.151 | RG540_RS19600 | -
rxn09310_c0: thiazole phosphate synthesis | ATP + L-Tyrosine + L-Cysteine + 1-deoxy-D-xylulose5-phosphate -> H2O + CO2 + PPi + AMP + L-Alanine + 2 H+ + 4-Methyl-5--2-phosphoethyl-thiazole + 4-Hydroxy-benzylalcohol | cytosol | - | RG540_RS27980 and RG540_RS19110 and RG540_RS08715 and RG540_RS28110 | -